AGORA2 Escherichia coli IAI39: Transport, periplasmatic (part 5 of 5)
Organism: Escherichia coli IAI39
1164 reactions.

942. beta-glucuronidase reaction product export SKF 104557  (N-Despropyl Ropinirole), periplasmatic
   SKF 104557 (N-Despropyl Ropinirole) [cytosol] → SKF 104557 (N-Despropyl Ropinirole) [periplasm]

943. SKF 104557  (N-Despropyl Ropinirole) diffusion extracellular to periplasm
   SKF 104557 (N-Despropyl Ropinirole) [extracellular space] ⇌ SKF 104557 (N-Despropyl Ropinirole) [periplasm]

944. SKF 96990 Glucuronide diffusion extracellular to periplasm
   SKF 96990 Glucuronide [extracellular space] ⇌ SKF 96990 Glucuronide [periplasm]

945. Glucuronate transport in via proton symport SKF 96990 Glucuronide, periplasmatic
   H+ [periplasm] + SKF 96990 Glucuronide [periplasm] → H+ [cytosol] + SKF 96990 Glucuronide [cytosol]

946. beta-glucuronidase reaction product export SKF 96990, periplasmatic
   SKF 96990 [cytosol] → SKF 96990 [periplasm]

947. SKF 96990 diffusion extracellular to periplasm
   SKF 96990 [extracellular space] ⇌ SKF 96990 [periplasm]

948. SKF 89124 Glucuronide diffusion extracellular to periplasm
   SKF 89124 Glucuronide [extracellular space] ⇌ SKF 89124 Glucuronide [periplasm]

949. Glucuronate transport in via proton symport SKF 89124 Glucuronide, periplasmatic
   H+ [periplasm] + SKF 89124 Glucuronide [periplasm] → H+ [cytosol] + SKF 89124 Glucuronide [cytosol]

950. beta-glucuronidase reaction product export Hydroxy Ropinirole, periplasmatic
   Hydroxy Ropinirole [cytosol] → Hydroxy Ropinirole [periplasm]

951. Hydroxy Ropinirole diffusion extracellular to periplasm
   Hydroxy Ropinirole [extracellular space] ⇌ Hydroxy Ropinirole [periplasm]

952. rosuvastatin-glucuronide diffusion extracellular to periplasm
   rosuvastatin-glucuronide [extracellular space] ⇌ rosuvastatin-glucuronide [periplasm]

953. Glucuronate transport in via proton symport rosuvastatin-glucuronide, periplasmatic
   H+ [periplasm] + rosuvastatin-glucuronide [periplasm] → H+ [cytosol] + rosuvastatin-glucuronide [cytosol]

954. beta-glucuronidase reaction product export rosuvastatin, periplasmatic
   rosuvastatin [cytosol] → rosuvastatin [periplasm]

955. rosuvastatin diffusion extracellular to periplasm
   rosuvastatin [extracellular space] ⇌ rosuvastatin [periplasm]

956. R-6-Hydroxywarfarin Glucuronate diffusion extracellular to periplasm
   R-6-Hydroxywarfarin Glucuronate [extracellular space] ⇌ R-6-Hydroxywarfarin Glucuronate [periplasm]

957. Glucuronate transport in via proton symport R-6-Hydroxywarfarin Glucuronate, periplasmatic
   R-6-Hydroxywarfarin Glucuronate [periplasm] + H+ [periplasm] → R-6-Hydroxywarfarin Glucuronate [cytosol] + H+ [cytosol]

958. beta-glucuronidase reaction product export R-6-Hydroxywarfarin, periplasmatic
   R-6-Hydroxywarfarin [cytosol] → R-6-Hydroxywarfarin [periplasm]

959. R-6-Hydroxywarfarin diffusion extracellular to periplasm
   R-6-Hydroxywarfarin [extracellular space] ⇌ R-6-Hydroxywarfarin [periplasm]

960. R-7-Hydroxy Warfarin Glucuronate diffusion extracellular to periplasm
   R-7-Hydroxy Warfarin Glucuronate [extracellular space] ⇌ R-7-Hydroxy Warfarin Glucuronate [periplasm]

961. Glucuronate transport in via proton symport R-7-Hydroxy Warfarin Glucuronate, periplasmatic
   R-7-Hydroxy Warfarin Glucuronate [periplasm] + H+ [periplasm] → R-7-Hydroxy Warfarin Glucuronate [cytosol] + H+ [cytosol]

962. beta-glucuronidase reaction product export R-7-Hydroxywarfarin, periplasmatic
   R-7-Hydroxywarfarin [cytosol] → R-7-Hydroxywarfarin [periplasm]

963. R-7-Hydroxywarfarin diffusion extracellular to periplasm
   R-7-Hydroxywarfarin [extracellular space] ⇌ R-7-Hydroxywarfarin [periplasm]

964. R-8-Hydroxywarfarin Glucuronate diffusion extracellular to periplasm
   R-8-Hydroxywarfarin Glucuronate [extracellular space] ⇌ R-8-Hydroxywarfarin Glucuronate [periplasm]

965. Glucuronate transport in via proton symport R-8-Hydroxywarfarin Glucuronate, periplasmatic
   R-8-Hydroxywarfarin Glucuronate [periplasm] + H+ [periplasm] → R-8-Hydroxywarfarin Glucuronate [cytosol] + H+ [cytosol]

966. beta-glucuronidase reaction product export R-8-Hydroxywarfarin, periplasmatic
   R-8-Hydroxywarfarin [cytosol] → R-8-Hydroxywarfarin [periplasm]

967. R-8-Hydroxywarfarin diffusion extracellular to periplasm
   R-8-Hydroxywarfarin [extracellular space] ⇌ R-8-Hydroxywarfarin [periplasm]

968. Salicin diffusion extracellular to periplasm
   Salicin [extracellular space] ⇌ Salicin [periplasm]

969. salicin transport via PEP:Pyr PTS, periplasmatic
   Phosphoenolpyruvate [cytosol] + Salicin [periplasm] → Pyruvate [cytosol] + Salicin 6-phosphate [cytosol]

970. D-glucitol diffusion extracellular to periplasm
   D-glucitol [extracellular space] ⇌ D-glucitol [periplasm]

971. D sorbitol transport via PEPPyr PTS, periplasmatic
   Phosphoenolpyruvate [cytosol] + D-glucitol [periplasm] → Pyruvate [cytosol] + D-Sorbitol 6-phosphate [cytosol]

972. beta-glucuronidase reaction product export Sb-611855 (Intermediate Of M3), periplasmatic
   Sb-611855 (Intermediate Of M3) [cytosol] → Sb-611855 (Intermediate Of M3) [periplasm]

973. Sb-611855 (Intermediate Of M3) diffusion extracellular to periplasm
   Sb-611855 (Intermediate Of M3) [extracellular space] ⇌ Sb-611855 (Intermediate Of M3) [periplasm]

974. beta-glucuronidase reaction product export Sb_Y (Intermediate Of M4), periplasmatic
   Sb_Y (Intermediate Of M4) [cytosol] → Sb_Y (Intermediate Of M4) [periplasm]

975. Sb_Y (Intermediate Of M4) diffusion extracellular to periplasm
   Sb_Y (Intermediate Of M4) [extracellular space] ⇌ Sb_Y (Intermediate Of M4) [periplasm]

976. SCH 488128 diffusion extracellular to periplasm
   SCH 488128 [extracellular space] ⇌ SCH 488128 [periplasm]

977. Glucuronate transport in via proton symport SCH 488128, periplasmatic
   H+ [periplasm] + SCH 488128 [periplasm] → H+ [cytosol] + SCH 488128 [cytosol]

978. SCH 57871 Glucuronide diffusion extracellular to periplasm
   SCH 57871 Glucuronide [extracellular space] ⇌ SCH 57871 Glucuronide [periplasm]

979. Glucuronate transport in via proton symport SCH 57871 Glucuronide, periplasmatic
   H+ [periplasm] + SCH 57871 Glucuronide [periplasm] → H+ [cytosol] + SCH 57871 Glucuronide [cytosol]

980. beta-glucuronidase reaction product export SCH 57871, periplasmatic
   SCH 57871 [cytosol] → SCH 57871 [periplasm]

981. SCH 57871 diffusion extracellular to periplasm
   SCH 57871 [extracellular space] ⇌ SCH 57871 [periplasm]

982. selenite diffusion extracellular to periplasm
   selenite [extracellular space] ⇌ selenite [periplasm]

983. selenate diffusion extracellular to periplasm
   selenate [extracellular space] ⇌ selenate [periplasm]

984. D-serine diffusion extracellular to periplasm
   D-serine [extracellular space] ⇌ D-serine [periplasm]

985. d_Serine transport via proton symport, periplasmatic
   H+ [periplasm] + D-serine [periplasm] ⇌ H+ [cytosol] + D-serine [cytosol]

986. L-serine diffusion extracellular to periplasm
   L-serine [extracellular space] ⇌ L-serine [periplasm]

987. Major Facilitator (Mfs) Tcdb:2.A.18.8.1, periplasmatic
   H+ [periplasm] + L-serine [periplasm] → H+ [cytosol] + L-serine [cytosol]

988. Major Facilitator (Mfs) Tcdb:2.A.1.44.1, periplasmatic
   L-serine [periplasm] ⇌ L-serine [cytosol]

989. Nw 1689 Acyl Glucuronide diffusion extracellular to periplasm
   Nw 1689 Acyl Glucuronide [extracellular space] ⇌ Nw 1689 Acyl Glucuronide [periplasm]

990. Glucuronate transport in via proton symport Nw 1689 Acyl Glucuronide, periplasmatic
   H+ [periplasm] + Nw 1689 Acyl Glucuronide [periplasm] → H+ [cytosol] + Nw 1689 Acyl Glucuronide [cytosol]

991. beta-glucuronidase reaction product export Nw 1689 (N-Dealkylated Safinamide), periplasmatic
   Nw 1689 (N-Dealkylated Safinamide) [cytosol] → Nw 1689 (N-Dealkylated Safinamide) [periplasm]

992. Nw 1689 (N-Dealkylated Safinamide) diffusion extracellular to periplasm
   Nw 1689 (N-Dealkylated Safinamide) [extracellular space] ⇌ Nw 1689 (N-Dealkylated Safinamide) [periplasm]

993. Sulfathiazole Glucuronide diffusion extracellular to periplasm
   Sulfathiazole Glucuronide [extracellular space] ⇌ Sulfathiazole Glucuronide [periplasm]

994. Glucuronate transport in via proton symport Sulfathiazole Glucuronide, periplasmatic
   H+ [periplasm] + Sulfathiazole Glucuronide [periplasm] → H+ [cytosol] + Sulfathiazole Glucuronide [cytosol]

995. beta-glucuronidase reaction product export Sulfathiazole, periplasmatic
   Sulfathiazole [cytosol] → Sulfathiazole [periplasm]

996. Sulfathiazole diffusion extracellular to periplasm
   Sulfathiazole [extracellular space] ⇌ Sulfathiazole [periplasm]

997. Siroheme diffusion extracellular to periplasm
   Siroheme [extracellular space] ⇌ Siroheme [periplasm]

998. Siroheme transport via ABC system, periplasmatic
   ATP [cytosol] + H2O [cytosol] + Siroheme [periplasm] → ADP [cytosol] + H+ [cytosol] + phosphate [cytosol] + Siroheme [cytosol]

999. simvastatin-acyl-glucuronide diffusion extracellular to periplasm
   simvastatin-acyl-glucuronide [extracellular space] ⇌ simvastatin-acyl-glucuronide [periplasm]

1000. Glucuronate transport in via proton symport simvastatin-acyl-glucuronide, periplasmatic
   H+ [periplasm] + simvastatin-acyl-glucuronide [periplasm] → H+ [cytosol] + simvastatin-acyl-glucuronide [cytosol]

1001. 2-Sulfamoylacetylphenol Glucuronide diffusion extracellular to periplasm
   2-Sulfamoylacetylphenol Glucuronide [extracellular space] ⇌ 2-Sulfamoylacetylphenol Glucuronide [periplasm]

1002. Glucuronate transport in via proton symport 2-Sulfamoylacetylphenol Glucuronide, periplasmatic
   H+ [periplasm] + 2-Sulfamoylacetylphenol Glucuronide [periplasm] → H+ [cytosol] + 2-Sulfamoylacetylphenol Glucuronide [cytosol]

1003. beta-glucuronidase reaction product export 2-Sulfamoylacetylphenol, periplasmatic
   2-Sulfamoylacetylphenol [cytosol] → 2-Sulfamoylacetylphenol [periplasm]

1004. 2-Sulfamoylacetylphenol diffusion extracellular to periplasm
   2-Sulfamoylacetylphenol [extracellular space] ⇌ 2-Sulfamoylacetylphenol [periplasm]

1005. beta-glucuronidase reaction product export simvastatin dihydroxy acid form, periplasmatic
   simvastatin dihydroxy acid form [cytosol] → simvastatin dihydroxy acid form [periplasm]

1006. simvastatin dihydroxy acid form diffusion extracellular to periplasm
   simvastatin dihydroxy acid form [extracellular space] ⇌ simvastatin dihydroxy acid form [periplasm]

1007. SN38 glucuronide diffusion extracellular to periplasm
   SN38 glucuronide [extracellular space] ⇌ SN38 glucuronide [periplasm]

1008. Glucuronate transport in via proton symport SN38 glucuronide, periplasmatic
   H+ [periplasm] + SN38 glucuronide [periplasm] → H+ [cytosol] + SN38 glucuronide [cytosol]

1009. beta-glucuronidase reaction product export SN-38 (active metabolite of irinotecan), periplasmatic
   SN-38 [cytosol] → SN-38 [periplasm]

1010. SN-38 diffusion extracellular to periplasm
   SN-38 [extracellular space] ⇌ SN-38 [periplasm]

1011. sulfate diffusion extracellular to periplasm
   sulfate [extracellular space] ⇌ sulfate [periplasm]

1012. sulfate transport in via proton symport, periplasmatic
   H+ [periplasm] + sulfate [periplasm] ⇌ H+ [cytosol] + sulfate [cytosol]

1013. sulfate transport via ABC system, periplasmatic, EC 3.6.3.25
   ATP [cytosol] + H2O [cytosol] + sulfate [periplasm] → ADP [cytosol] + H+ [cytosol] + phosphate [cytosol] + sulfate [cytosol]

1014. Spermidine diffusion extracellular to periplasm
   Spermidine [extracellular space] ⇌ Spermidine [periplasm]

1015. spermidine transport via ABC system, periplasmatic, EC 3.6.3.31
   ATP [cytosol] + H2O [cytosol] + Spermidine [periplasm] → ADP [cytosol] + H+ [cytosol] + phosphate [cytosol] + Spermidine [cytosol]

1016. spermidine excretion (cytosol to extracellular), periplasmatic
   Spermidine [cytosol] → Spermidine [periplasm]

1017. Sulfinpyrazone Glucuronide diffusion extracellular to periplasm
   Sulfinpyrazone Glucuronide [extracellular space] ⇌ Sulfinpyrazone Glucuronide [periplasm]

1018. Glucuronate transport in via proton symport Sulfinpyrazone Glucuronide, periplasmatic
   H+ [periplasm] + Sulfinpyrazone Glucuronide [periplasm] → H+ [cytosol] + Sulfinpyrazone Glucuronide [cytosol]

1019. Sulfinpyrazone Sulfone Glucuronide diffusion extracellular to periplasm
   Sulfinpyrazone Sulfone Glucuronide [extracellular space] ⇌ Sulfinpyrazone Sulfone Glucuronide [periplasm]

1020. Glucuronate transport in via proton symport Sulfinpyrazone Sulfone Glucuronide, periplasmatic
   H+ [periplasm] + Sulfinpyrazone Sulfone Glucuronide [periplasm] → H+ [cytosol] + Sulfinpyrazone Sulfone Glucuronide [cytosol]

1021. beta-glucuronidase reaction product export Sulfinpyrazone Sulfone, periplasmatic
   Sulfinpyrazone Sulfone [cytosol] → Sulfinpyrazone Sulfone [periplasm]

1022. Sulfinpyrazone Sulfone diffusion extracellular to periplasm
   Sulfinpyrazone Sulfone [extracellular space] ⇌ Sulfinpyrazone Sulfone [periplasm]

1023. beta-glucuronidase reaction product export Sulfinpyrazone, periplasmatic
   Sulfinpyrazone [cytosol] → Sulfinpyrazone [periplasm]

1024. Sulfinpyrazone diffusion extracellular to periplasm
   Sulfinpyrazone [extracellular space] ⇌ Sulfinpyrazone [periplasm]

1025. Sitagliptin M3 (Ether Glucuronide Conjugate Of A Hydroxylated Derivative) diffusion extracellular to periplasm
   Sitagliptin M3 (Ether Glucuronide Conjugate Of A Hydroxylated Derivative) [extracellular space] ⇌ Sitagliptin M3 (Ether Glucuronide Conjugate Of A Hydroxylated Derivative) [periplasm]

1026. Glucuronate transport in via proton symport Sitagliptin M3 (Ether Glucuronide Conjugate Of A Hydroxylated Derivative), periplasm... <Preview truncated at 128 characters>
   H+ [periplasm] + Sitagliptin M3 (Ether Glucuronide Conjugate Of A Hydroxylated Derivative) [periplasm] → H+ [cytosol] + Sitagliptin M3 (Ether Glucuronide Conjugate Of A Hydroxylated Derivative) [cytosol]

1027. Sitagliptin M4 (N-Carbomyl Glucuronide Conjugate) diffusion extracellular to periplasm
   Sitagliptin M4 (N-Carbomyl Glucuronide Conjugate) [extracellular space] ⇌ Sitagliptin M4 (N-Carbomyl Glucuronide Conjugate) [periplasm]

1028. Glucuronate transport in via proton symport Sitagliptin M4 (N-Carbomyl Glucuronide Conjugate), periplasmatic
   H+ [periplasm] + Sitagliptin M4 (N-Carbomyl Glucuronide Conjugate) [periplasm] → H+ [cytosol] + Sitagliptin M4 (N-Carbomyl Glucuronide Conjugate) [cytosol]

1029. beta-glucuronidase reaction product export Sitagliptin, periplasmatic
   Sitagliptin [cytosol] → Sitagliptin [periplasm]

1030. Sitagliptin diffusion extracellular to periplasm
   Sitagliptin [extracellular space] ⇌ Sitagliptin [periplasm]

1031. Sucrose diffusion extracellular to periplasm
   Sucrose [extracellular space] ⇌ Sucrose [periplasm]

1032. sucrose transport via PEP:Pyr PTS, periplasmatic
   Phosphoenolpyruvate [cytosol] + Sucrose [periplasm] → Pyruvate [cytosol] + Sucrose 6-phosphate [cytosol]

1033. sulfoacetate diffusion extracellular to periplasm
   sulfoacetate [extracellular space] ⇌ sulfoacetate [periplasm]

1034. sulfoacetate transport via ABC system, periplasmatic
   ATP [cytosol] + H2O [cytosol] + sulfoacetate [periplasm] → ADP [cytosol] + H+ [cytosol] + phosphate [cytosol] + sulfoacetate [cytosol]

1035. S-4-Hydroxywarfarin Glucuronate diffusion extracellular to periplasm
   S-4-Hydroxywarfarin Glucuronate [extracellular space] ⇌ S-4-Hydroxywarfarin Glucuronate [periplasm]

1036. Glucuronate transport in via proton symport S-4-Hydroxywarfarin Glucuronate, periplasmatic
   S-4-Hydroxywarfarin Glucuronate [periplasm] + H+ [periplasm] → S-4-Hydroxywarfarin Glucuronate [cytosol] + H+ [cytosol]

1037. beta-glucuronidase reaction product export S-4-Hydroxywarfarin, periplasmatic
   S-4-Hydroxywarfarin [cytosol] → S-4-Hydroxywarfarin [periplasm]

1038. S-4-Hydroxywarfarin diffusion extracellular to periplasm
   S-4-Hydroxywarfarin [extracellular space] ⇌ S-4-Hydroxywarfarin [periplasm]

1039. S-6-Hydroxywarfarin Glucuronate diffusion extracellular to periplasm
   S-6-Hydroxywarfarin Glucuronate [extracellular space] ⇌ S-6-Hydroxywarfarin Glucuronate [periplasm]

1040. Glucuronate transport in via proton symport S-6-Hydroxywarfarin Glucuronate, periplasmatic
   S-6-Hydroxywarfarin Glucuronate [periplasm] + H+ [periplasm] → S-6-Hydroxywarfarin Glucuronate [cytosol] + H+ [cytosol]

1041. beta-glucuronidase reaction product export S-6-Hydroxywarfarin, periplasmatic
   S-6-Hydroxywarfarin [cytosol] → S-6-Hydroxywarfarin [periplasm]

1042. S-6-Hydroxywarfarin diffusion extracellular to periplasm
   S-6-Hydroxywarfarin [extracellular space] ⇌ S-6-Hydroxywarfarin [periplasm]

1043. D-Tagaturonate diffusion extracellular to periplasm
   D-Tagaturonate [extracellular space] ⇌ D-Tagaturonate [periplasm]

1044. D-Tagaturonate transport via ABC system, periplasmatic
   ATP [cytosol] + H2O [cytosol] + D-Tagaturonate [periplasm] → ADP [cytosol] + H+ [cytosol] + phosphate [cytosol] + D-Tagaturonate [cytosol]

1045. N-(2-Methyl-3-Chlorophenyl)-Anthranilic Acid diffusion extracellular to periplasm
   N-(2-Methyl-3-Chlorophenyl)-Anthranilic Acid [extracellular space] ⇌ N-(2-Methyl-3-Chlorophenyl)-Anthranilic Acid [periplasm]

1046. Glucuronate transport in via proton symport N-(2-Methyl-3-Chlorophenyl)-Anthranilic Acid, periplasmatic
   H+ [periplasm] + N-(2-Methyl-3-Chlorophenyl)-Anthranilic Acid [periplasm] → H+ [cytosol] + N-(2-Methyl-3-Chlorophenyl)-Anthranilic Acid [cytosol]

1047. Taurine diffusion extracellular to periplasm
   Taurine [extracellular space] ⇌ Taurine [periplasm]

1048. taurine transport via ABC system, periplasmatic, EC 3.6.3.36
   ATP [cytosol] + H2O [cytosol] + Taurine [periplasm] → ADP [cytosol] + H+ [cytosol] + phosphate [cytosol] + Taurine [cytosol]

1049. Taurocholate diffusion extracellular to periplasm
   taurocholate [extracellular space] ⇌ taurocholate [periplasm]

1050. taurochenodeoxycholate diffusion extracellular to periplasm
   taurochenodeoxycholate [extracellular space] ⇌ taurochenodeoxycholate [periplasm]

1051. Taurodeoxycholic acid diffusion extracellular to periplasm
   Taurodeoxycholic acid [extracellular space] ⇌ Taurodeoxycholic acid [periplasm]

1052. Troglitazone Glucuronide diffusion extracellular to periplasm
   Troglitazone Glucuronide [extracellular space] ⇌ Troglitazone Glucuronide [periplasm]

1053. Glucuronate transport in via proton symport Troglitazone Glucuronide, periplasmatic
   H+ [periplasm] + Troglitazone Glucuronide [periplasm] → H+ [cytosol] + Troglitazone Glucuronide [cytosol]

1054. beta-glucuronidase reaction product export Troglitazone, periplasmatic
   Troglitazone [cytosol] → Troglitazone [periplasm]

1055. Troglitazone diffusion extracellular to periplasm
   Troglitazone [extracellular space] ⇌ Troglitazone [periplasm]

1056. Tetrahydrofolate secretion, periplasmatic
   5,6,7,8-Tetrahydrofolate [cytosol] → 5,6,7,8-Tetrahydrofolate [periplasm]

1057. 5,6,7,8-Tetrahydrofolate diffusion extracellular to periplasm
   5,6,7,8-Tetrahydrofolate [extracellular space] ⇌ 5,6,7,8-Tetrahydrofolate [periplasm]

1058. Thiamin diffusion extracellular to periplasm
   Thiamin [extracellular space] ⇌ Thiamin [periplasm]

1059. thiamine transport via ABC system, periplasmatic
   ATP [cytosol] + H2O [cytosol] + Thiamin [periplasm] → ADP [cytosol] + H+ [cytosol] + phosphate [cytosol] + Thiamin [cytosol]

1060. Thiamine Transport in via Proton Antiport, periplasmatic
   H+ [cytosol] + Thiamin [periplasm] ⇌ H+ [periplasm] + Thiamin [cytosol]

1061. L-threonine diffusion extracellular to periplasm
   L-threonine [extracellular space] ⇌ L-threonine [periplasm]

1062. L-threonine reversible transport via proton symport, periplasmatic
   H+ [periplasm] + L-threonine [periplasm] ⇌ H+ [cytosol] + L-threonine [cytosol]

1063. beta-glucuronidase reaction product export thiomethyl-sulphoxide-conjugate-acetaminophen, periplasmatic
   thiomethyl-sulphoxide-conjugate-acetaminophen [cytosol] → thiomethyl-sulphoxide-conjugate-acetaminophen [periplasm]

1064. thiomethyl-sulphoxide-conjugate-acetaminophen diffusion extracellular to periplasm
   thiomethyl-sulphoxide-conjugate-acetaminophen [extracellular space] ⇌ thiomethyl-sulphoxide-conjugate-acetaminophen [periplasm]

1065. Thymidine diffusion extracellular to periplasm
   Thymidine [extracellular space] ⇌ Thymidine [periplasm]

1066. Thymidine Transport in via Proton Symport Reversible, periplasmatic
   H+ [periplasm] + Thymidine [periplasm] ⇌ H+ [cytosol] + Thymidine [cytosol]

1067. Thymidine Transport in via Sodium Symport, periplasmatic
   Sodium [periplasm] + Thymidine [periplasm] → Sodium [cytosol] + Thymidine [cytosol]

1068. beta-glucuronidase reaction product export Tolfenamic Acid 1A, periplasmatic
   Tolfenamic Acid 1A [cytosol] → Tolfenamic Acid 1A [periplasm]

1069. Tolfenamic Acid 1A diffusion extracellular to periplasm
   Tolfenamic Acid 1A [extracellular space] ⇌ Tolfenamic Acid 1A [periplasm]

1070. beta-glucuronidase reaction product export Tolfenamic Acid 1B, periplasmatic
   Tolfenamic Acid 1B [cytosol] → Tolfenamic Acid 1B [periplasm]

1071. Tolfenamic Acid 1B diffusion extracellular to periplasm
   Tolfenamic Acid 1B [extracellular space] ⇌ Tolfenamic Acid 1B [periplasm]

1072. beta-glucuronidase reaction product export Tolfenamic Acid 1X, periplasmatic
   Tolfenamic Acid 1X [cytosol] → Tolfenamic Acid 1X [periplasm]

1073. Tolfenamic Acid 1X diffusion extracellular to periplasm
   Tolfenamic Acid 1X [extracellular space] ⇌ Tolfenamic Acid 1X [periplasm]

1074. beta-glucuronidase reaction product export Tolfenamic Acid 2A, periplasmatic
   Tolfenamic Acid 2A [cytosol] → Tolfenamic Acid 2A [periplasm]

1075. Tolfenamic Acid 2A diffusion extracellular to periplasm
   Tolfenamic Acid 2A [extracellular space] ⇌ Tolfenamic Acid 2A [periplasm]

1076. beta-glucuronidase reaction product export Tolfenamic Acid 2, periplasmatic
   Tolfenamic Acid 2 [cytosol] → Tolfenamic Acid 2 [periplasm]

1077. Tolfenamic Acid 2 diffusion extracellular to periplasm
   Tolfenamic Acid 2 [extracellular space] ⇌ Tolfenamic Acid 2 [periplasm]

1078. beta-glucuronidase reaction product export Tolfenamic Acid 3, periplasmatic
   Tolfenamic Acid 3 [cytosol] → Tolfenamic Acid 3 [periplasm]

1079. Tolfenamic Acid 3 diffusion extracellular to periplasm
   Tolfenamic Acid 3 [extracellular space] ⇌ Tolfenamic Acid 3 [periplasm]

1080. beta-glucuronidase reaction product export Tolfenamic Acid 4, periplasmatic
   Tolfenamic Acid 4 [cytosol] → Tolfenamic Acid 4 [periplasm]

1081. Tolfenamic Acid 4 diffusion extracellular to periplasm
   Tolfenamic Acid 4 [extracellular space] ⇌ Tolfenamic Acid 4 [periplasm]

1082. N-(2-Hydroxymethyl-3-Chlorophenyl)-Anthranilic Acid  diffusion extracellular to periplasm
   N-(2-Hydroxymethyl-3-Chlorophenyl)-Anthranilic Acid [extracellular space] ⇌ N-(2-Hydroxymethyl-3-Chlorophenyl)-Anthranilic Acid [periplasm]

1083. Glucuronate transport in via proton symport N-(2-Hydroxymethyl-3-Chlorophenyl)-Anthranilic Acid, periplasmatic
   H+ [periplasm] + N-(2-Hydroxymethyl-3-Chlorophenyl)-Anthranilic Acid [periplasm] → H+ [cytosol] + N-(2-Hydroxymethyl-3-Chlorophenyl)-Anthranilic Acid [cytosol]

1084. N-(2-Hydroxymethyl-3-Chloro-4-Hydroxyphenyl)-Anthranilic Acid  diffusion extracellular to periplasm
   N-(2-Hydroxymethyl-3-Chloro-4-Hydroxyphenyl)-Anthranilic Acid [extracellular space] ⇌ N-(2-Hydroxymethyl-3-Chloro-4-Hydroxyphenyl)-Anthranilic Acid [periplasm]

1085. Glucuronate transport in via proton symport N-(2-Hydroxymethyl-3-Chloro-4-Hydroxyphenyl)-Anthranilic Acid, periplasmatic
   H+ [periplasm] + N-(2-Hydroxymethyl-3-Chloro-4-Hydroxyphenyl)-Anthranilic Acid [periplasm] → H+ [cytosol] + N-(2-Hydroxymethyl-3-Chloro-4-Hydroxyphenyl)-Anthranilic Acid [cytosol]

1086. N-(2-Formyl-3-Chlorophenyl) Anthranilic Acid  diffusion extracellular to periplasm
   N-(2-Formyl-3-Chlorophenyl) Anthranilic Acid [extracellular space] ⇌ N-(2-Formyl-3-Chlorophenyl) Anthranilic Acid [periplasm]

1087. Glucuronate transport in via proton symport N-(2-Formyl-3-Chlorophenyl) Anthranilic Acid, periplasmatic
   H+ [periplasm] + N-(2-Formyl-3-Chlorophenyl) Anthranilic Acid [periplasm] → H+ [cytosol] + N-(2-Formyl-3-Chlorophenyl) Anthranilic Acid [cytosol]

1088. Tolfenamic Acid M4A diffusion extracellular to periplasm
   Tolfenamic Acid M4A [extracellular space] ⇌ Tolfenamic Acid M4A [periplasm]

1089. Glucuronate transport in via proton symport Tolfenamic Acid M4A, periplasmatic
   H+ [periplasm] + Tolfenamic Acid M4A [periplasm] → H+ [cytosol] + Tolfenamic Acid M4A [cytosol]

1090. N-(2-Methyl-3- Chloro-4-Hydroxyphenyl)-Anthranilic Acid  diffusion extracellular to periplasm
   N-(2-Methyl-3- Chloro-4-Hydroxyphenyl)-Anthranilic Acid [extracellular space] ⇌ N-(2-Methyl-3- Chloro-4-Hydroxyphenyl)-Anthranilic Acid [periplasm]

1091. Glucuronate transport in via proton symport N-(2-Methyl-3- Chloro-4-Hydroxyphenyl)-Anthranilic Acid, periplasmatic
   H+ [periplasm] + N-(2-Methyl-3- Chloro-4-Hydroxyphenyl)-Anthranilic Acid [periplasm] → H+ [cytosol] + N-(2-Methyl-3- Chloro-4-Hydroxyphenyl)-Anthranilic Acid [cytosol]

1092. Tolfenamic Acid M5A diffusion extracellular to periplasm
   Tolfenamic Acid M5A [extracellular space] ⇌ Tolfenamic Acid M5A [periplasm]

1093. Glucuronate transport in via proton symport Tolfenamic Acid M5A, periplasmatic
   H+ [periplasm] + Tolfenamic Acid M5A [periplasm] → H+ [cytosol] + Tolfenamic Acid M5A [cytosol]

1094. Tolfenamic Acid M5B diffusion extracellular to periplasm
   Tolfenamic Acid M5B [extracellular space] ⇌ Tolfenamic Acid M5B [periplasm]

1095. Glucuronate transport in via proton symport Tolfenamic Acid M5B, periplasmatic
   H+ [periplasm] + Tolfenamic Acid M5B [periplasm] → H+ [cytosol] + Tolfenamic Acid M5B [cytosol]

1096. N-(2-Methyl-3-Chloro-5-Hydroxyphenyl)-Anthranilic Acid  diffusion extracellular to periplasm
   N-(2-Methyl-3-Chloro-5-Hydroxyphenyl)-Anthranilic Acid [extracellular space] ⇌ N-(2-Methyl-3-Chloro-5-Hydroxyphenyl)-Anthranilic Acid [periplasm]

1097. Glucuronate transport in via proton symport N-(2-Methyl-3-Chloro-5-Hydroxyphenyl)-Anthranilic Acid, periplasmatic
   H+ [periplasm] + N-(2-Methyl-3-Chloro-5-Hydroxyphenyl)-Anthranilic Acid [periplasm] → H+ [cytosol] + N-(2-Methyl-3-Chloro-5-Hydroxyphenyl)-Anthranilic Acid [cytosol]

1098. beta-glucuronidase reaction product export N-(2-Methyl-3-Chloro-5-Hydroxyphenyl)-Anthranilic Acid, periplasmatic
   N-(2-Methyl-3-Chloro-5-Hydroxyphenyl)-Anthranilic Acid [cytosol] → N-(2-Methyl-3-Chloro-5-Hydroxyphenyl)-Anthranilic Acid [periplasm]

1099. N-(2-Carboxy-3-Chlorophenyl)-Anthranilic Acid  diffusion extracellular to periplasm
   N-(2-Carboxy-3-Chlorophenyl)-Anthranilic Acid [extracellular space] ⇌ N-(2-Carboxy-3-Chlorophenyl)-Anthranilic Acid [periplasm]

1100. Glucuronate transport in via proton symport N-(2-Carboxy-3-Chlorophenyl)-Anthranilic Acid, periplasmatic
   H+ [periplasm] + N-(2-Carboxy-3-Chlorophenyl)-Anthranilic Acid [periplasm] → H+ [cytosol] + N-(2-Carboxy-3-Chlorophenyl)-Anthranilic Acid [cytosol]

1101. N-(2-Methyl-3-Chloro-4-Metoxyphenyl)-Anthranilic Acid  diffusion extracellular to periplasm
   N-(2-Methyl-3-Chloro-4-Metoxyphenyl)-Anthranilic Acid [extracellular space] ⇌ N-(2-Methyl-3-Chloro-4-Metoxyphenyl)-Anthranilic Acid [periplasm]

1102. Glucuronate transport in via proton symport N-(2-Methyl-3-Chloro-4-Metoxyphenyl)-Anthranilic Acid, periplasmatic
   H+ [periplasm] + N-(2-Methyl-3-Chloro-4-Metoxyphenyl)-Anthranilic Acid [periplasm] → H+ [cytosol] + N-(2-Methyl-3-Chloro-4-Metoxyphenyl)-Anthranilic Acid [cytosol]

1103. beta-glucuronidase reaction product export Tolfenamic Acid, periplasmatic
   Tolfenamic Acid [cytosol] → Tolfenamic Acid [periplasm]

1104. Tolfenamic Acid diffusion extracellular to periplasm
   Tolfenamic Acid [extracellular space] ⇌ Tolfenamic Acid [periplasm]

1105. Telmisartan Glucuronide diffusion extracellular to periplasm
   Telmisartan Glucuronide [extracellular space] ⇌ Telmisartan Glucuronide [periplasm]

1106. Glucuronate transport in via proton symport Telmisartan Glucuronide, periplasmatic
   H+ [periplasm] + Telmisartan Glucuronide [periplasm] → H+ [cytosol] + Telmisartan Glucuronide [cytosol]

1107. beta-glucuronidase reaction product export Telmisartan, periplasmatic
   Telmisartan [cytosol] → Telmisartan [periplasm]

1108. Telmisartan diffusion extracellular to periplasm
   Telmisartan [extracellular space] ⇌ Telmisartan [periplasm]

1109. beta-glucuronidase reaction product export thiomethyl-conjugate-acetaminophen, periplasmatic
   thiomethyl-conjugate-acetaminophen [cytosol] → thiomethyl-conjugate-acetaminophen [periplasm]

1110. thiomethyl-conjugate-acetaminophen diffusion extracellular to periplasm
   thiomethyl-conjugate-acetaminophen [extracellular space] ⇌ thiomethyl-conjugate-acetaminophen [periplasm]

1111. Trimethylamine N-oxide diffusion extracellular to periplasm
   Trimethylamine N-oxide [extracellular space] ⇌ Trimethylamine N-oxide [periplasm]

1112. trimethylamine diffusion extracellular to periplasm
   trimethylamine [extracellular space] ⇌ trimethylamine [periplasm]

1113. Tolcapone N-Acetyl Amino Glucuronide diffusion extracellular to periplasm
   Tolcapone N-Acetyl Amino Glucuronide [extracellular space] ⇌ Tolcapone N-Acetyl Amino Glucuronide [periplasm]

1114. Glucuronate transport in via proton symport Tolcapone N-Acetyl Amino Glucuronide, periplasmatic
   H+ [periplasm] + Tolcapone N-Acetyl Amino Glucuronide [periplasm] → H+ [cytosol] + Tolcapone N-Acetyl Amino Glucuronide [cytosol]

1115. beta-glucuronidase reaction product export Tolcapone N-Acetyl Amino Metabolite, periplasmatic
   Tolcapone N-Acetyl Amino Metabolite [cytosol] → Tolcapone N-Acetyl Amino Metabolite [periplasm]

1116. Tolcapone N-Acetyl Amino Metabolite diffusion extracellular to periplasm
   Tolcapone N-Acetyl Amino Metabolite [extracellular space] ⇌ Tolcapone N-Acetyl Amino Metabolite [periplasm]

1117. Tolcapone Amine Glucuronide diffusion extracellular to periplasm
   Tolcapone Amine Glucuronide [extracellular space] ⇌ Tolcapone Amine Glucuronide [periplasm]

1118. Glucuronate transport in via proton symport Tolcapone Amine Glucuronide, periplasmatic
   H+ [periplasm] + Tolcapone Amine Glucuronide [periplasm] → H+ [cytosol] + Tolcapone Amine Glucuronide [cytosol]

1119. beta-glucuronidase reaction product export Tolcapone Amine Derivative, periplasmatic
   Tolcapone Amine Derivative [cytosol] → Tolcapone Amine Derivative [periplasm]

1120. Tolcapone Amine Derivative diffusion extracellular to periplasm
   Tolcapone Amine Derivative [extracellular space] ⇌ Tolcapone Amine Derivative [periplasm]

1121. Tolcapone 3-Beta-D-Glucuronide diffusion extracellular to periplasm
   Tolcapone 3-Beta-D-Glucuronide [extracellular space] ⇌ Tolcapone 3-Beta-D-Glucuronide [periplasm]

1122. Glucuronate transport in via proton symport Tolcapone 3-Beta-D-Glucuronide, periplasmatic
   H+ [periplasm] + Tolcapone 3-Beta-D-Glucuronide [periplasm] → H+ [cytosol] + Tolcapone 3-Beta-D-Glucuronide [cytosol]

1123. beta-glucuronidase reaction product export Tolcapone?Ñ?è, periplasmatic
   Tolcapone [cytosol] → Tolcapone [periplasm]

1124. Tolcapone?Ñ?è diffusion extracellular to periplasm
   Tolcapone [extracellular space] ⇌ Tolcapone [periplasm]

1125. beta-glucuronidase reaction product export Tempol Hydroxylamine, periplasmatic
   Tempol Hydroxylamine [cytosol] → Tempol Hydroxylamine [periplasm]

1126. Tempol Hydroxylamine diffusion extracellular to periplasm
   Tempol Hydroxylamine [extracellular space] ⇌ Tempol Hydroxylamine [periplasm]

1127. Tempol 1-O-Glucuronide And 4-O-Glucoside diffusion extracellular to periplasm
   Tempol 1-O-Glucuronide And 4-O-Glucoside [extracellular space] ⇌ Tempol 1-O-Glucuronide And 4-O-Glucoside [periplasm]

1128. Glucuronate transport in via proton symport Tempol 1-O-Glucuronide And 4-O-Glucoside, periplasmatic
   H+ [periplasm] + Tempol 1-O-Glucuronide And 4-O-Glucoside [periplasm] → H+ [cytosol] + Tempol 1-O-Glucuronide And 4-O-Glucoside [cytosol]

1129. Tempol 4-O-Glucuronide diffusion extracellular to periplasm
   Tempol 4-O-Glucuronide [extracellular space] ⇌ Tempol 4-O-Glucuronide [periplasm]

1130. Glucuronate transport in via proton symport Tempol 4-O-Glucuronide, periplasmatic
   H+ [periplasm] + Tempol 4-O-Glucuronide [periplasm] → H+ [cytosol] + Tempol 4-O-Glucuronide [cytosol]

1131. beta-glucuronidase reaction product export Tempol 4-O-Glucoside, periplasmatic
   Tempol 4-O-Glucoside [cytosol] → Tempol 4-O-Glucoside [periplasm]

1132. Tempol 4-O-Glucoside diffusion extracellular to periplasm
   Tempol 4-O-Glucoside [extracellular space] ⇌ Tempol 4-O-Glucoside [periplasm]

1133. Trehalose diffusion extracellular to periplasm
   Trehalose [extracellular space] ⇌ Trehalose [periplasm]

1134. trehalose transport via PEP:Pyr PTS, periplasmatic, EC 2.7.1.69
   Phosphoenolpyruvate [cytosol] + Trehalose [periplasm] → Pyruvate [cytosol] + alpha,alpha-Trehalose 6-phosphate [cytosol]

1135. L-tryptophan diffusion extracellular to periplasm
   L-tryptophan [extracellular space] ⇌ L-tryptophan [periplasm]

1136. L-tryptophan reversible transport via proton symport, periplasmatic
   H+ [periplasm] + L-tryptophan [periplasm] ⇌ H+ [cytosol] + L-tryptophan [cytosol]

1137. thiomethyl-sulphoxide-acetaminophen-glucuronide diffusion extracellular to periplasm
   thiomethyl-sulphoxide-acetaminophen-glucuronide [extracellular space] ⇌ thiomethyl-sulphoxide-acetaminophen-glucuronide [periplasm]

1138. Glucuronate transport in via proton symport thiomethyl-sulphoxide-acetaminophen-glucuronide, periplasmatic
   H+ [periplasm] + thiomethyl-sulphoxide-acetaminophen-glucuronide [periplasm] → H+ [cytosol] + thiomethyl-sulphoxide-acetaminophen-glucuronide [cytosol]

1139. thiosulfate(2-) diffusion extracellular to periplasm
   thiosulfate(2-) [extracellular space] ⇌ thiosulfate(2-) [periplasm]

1140. thiosulfate transport via ABC system, periplasmatic, EC 3.6.3.25
   ATP [cytosol] + H2O [cytosol] + thiosulfate(2-) [periplasm] → ADP [cytosol] + H+ [cytosol] + phosphate [cytosol] + thiosulfate(2-) [cytosol]

1141. tetradecanoate (n-C14:0) diffusion extracellular to periplasm
   tetradecanoate (n-C14:0) [extracellular space] ⇌ tetradecanoate (n-C14:0) [periplasm]

1142. Tetradecanoate transport via proton symport, periplasmatic
   H+ [periplasm] + tetradecanoate (n-C14:0) [periplasm] → H+ [cytosol] + tetradecanoate (n-C14:0) [cytosol]

1143. L-tyrosine diffusion extracellular to periplasm
   L-tyrosine [extracellular space] ⇌ L-tyrosine [periplasm]

1144. L-tyrosine reversible transport via proton symport, periplasmatic
   H+ [periplasm] + L-tyrosine [periplasm] ⇌ H+ [cytosol] + L-tyrosine [cytosol]

1145. uracil diffusion extracellular to periplasm
   uracil [extracellular space] ⇌ uracil [periplasm]

1146. uracil transport in via proton symport, periplasmatic
   H+ [periplasm] + uracil [periplasm] → H+ [cytosol] + uracil [cytosol]

1147. Urea diffusion extracellular to periplasm
   Urea [extracellular space] ⇌ Urea [periplasm]

1148. Urea Transport via Facilitate Diffusion, periplasmatic
   Urea [periplasm] ⇌ Urea [cytosol]

1149. Uridine diffusion extracellular to periplasm
   Uridine [extracellular space] ⇌ Uridine [periplasm]

1150. Uridine Transport in via Proton Symport Reversible, periplasmatic
   H+ [periplasm] + Uridine [periplasm] ⇌ H+ [cytosol] + Uridine [cytosol]

1151. Uridine Transport in via Sodium Symport, periplasmatic
   Sodium [periplasm] + Uridine [periplasm] → Sodium [cytosol] + Uridine [cytosol]

1152. L-valine diffusion extracellular to periplasm
   L-valine [extracellular space] ⇌ L-valine [periplasm]

1153. L-valine transport via ABC system, periplasmatic
   ATP [cytosol] + H2O [cytosol] + L-valine [periplasm] → ADP [cytosol] + H+ [cytosol] + phosphate [cytosol] + L-valine [cytosol]

1154. L-valine reversible transport via proton symport, periplasmatic
   H+ [periplasm] + L-valine [periplasm] ⇌ H+ [cytosol] + L-valine [cytosol]

1155. L-Valine Transport in via Sodium Symport, periplasmatic
   Sodium [periplasm] + L-valine [periplasm] → Sodium [cytosol] + L-valine [cytosol]

1156. Xanthine diffusion extracellular to periplasm
   Xanthine [extracellular space] ⇌ Xanthine [periplasm]

1157. xanthine transport in via proton symport, periplasmatic
   H+ [periplasm] + Xanthine [periplasm] → H+ [cytosol] + Xanthine [cytosol]

1158. xanthosine diffusion extracellular to periplasm
   xanthosine [extracellular space] ⇌ xanthosine [periplasm]

1159. Xanthosine transport via proton symport (periplasm), periplasmatic
   H+ [periplasm] + xanthosine [periplasm] ⇌ H+ [cytosol] + xanthosine [cytosol]

1160. aldehydo-D-xylose diffusion extracellular to periplasm
   aldehydo-D-xylose [extracellular space] ⇌ aldehydo-D-xylose [periplasm]

1161. D-xylose transport via ABC system, periplasmatic
   ATP [cytosol] + H2O [cytosol] + aldehydo-D-xylose [periplasm] → ADP [cytosol] + H+ [cytosol] + phosphate [cytosol] + aldehydo-D-xylose [cytosol]

1162. D-Xylose Reversible Transport, periplasmatic
   aldehydo-D-xylose [periplasm] ⇌ aldehydo-D-xylose [cytosol]

1163. Zinc diffusion extracellular to periplasm
   Zinc [extracellular space] ⇌ Zinc [periplasm]

1164. zinc transport via ABC system, periplasmatic, EC 3.6.3.5
   ATP [cytosol] + H2O [cytosol] + Zinc [periplasm] → ADP [cytosol] + H+ [cytosol] + phosphate [cytosol] + Zinc [cytosol]